1121360.3 (emmamglass/ProbioticsAndWomensHealth): Pentose phosphate pathway
Organism: Corynebacterium freiburgense DSM 45254
15 reactions and 22 genes.
The model file names no subsystems; reactions are grouped by the subsystem or pathway that their identifiers have in BiGG, VMH, KEGG or MetaCyc, so a group may be only a fragment of its pathway.
The model names genes by KEGG entries, such as cku:UL82_10485. These are probably homologs, not this organism's own genes.

1. Gluconokinase (rxn34226_c), EC 2.7.1.12
   GLCN + ATP <=> 6-Phospho-D-gluconate + ADP + H+  (cytosol)
   Genes: cku:UL82_10485

2. Phosphogluconate Dehydrogenase (Decarboxylating) (rxn38009_c), EC 1.1.1.351, 1.1.1.44
   NADP + 6-Phospho-D-gluconate <=> NADPH + CO2 + D-Ribulose5-phosphate  (cytosol)
   Genes: snu:SPNA45_01674 or mkr:MKOR_00050 or caqu:CAQU_06160

3. Erythrose-4-Phosphate Epimerase (rxn28146_c), EC 5.1.3.1
   D-Ribulose5-phosphate <=> D-Xylulose5-phosphate  (cytosol)
   Genes: ccjz:ccrud_07720

4. Transketolase (rxn34273_c), EC 2.2.1.1
   D-Xylulose5-phosphate + alpha-D-Ribose 5-phosphate <=> Glyceraldehyde3-phosphate + Sedoheptulose7-phosphate  (cytosol)
   Genes: cgk:CGERO_05860 or apv:Apar_0129

5. Transaldolase (rxn33318_c), EC 2.2.1.2
   Glyceraldehyde3-phosphate + Sedoheptulose7-phosphate <=> D-fructose-6-phosphate + D-Erythrose4-phosphate  (cytosol)
   Genes: chm:B842_06990

6. D-Fructose 6-phosphate:D-glyceraldehyde-3-phosphate glycolaldehyde transferase (rxn27536_c), EC 2.2.1.1
   D-Xylulose5-phosphate + D-Erythrose4-phosphate <=> Glyceraldehyde3-phosphate + 6-O-phosphonato-beta-D-fructofuranose  (cytosol)
   Genes: cgk:CGERO_05860 or apv:Apar_0129

7. 2-Deoxy-D-Ribose-5-Phosphate Acetaldehyde-Lyase (D-Glyceraldehyde-3-Phosphate-Forming) (rxn00784_c), EC 4.1.2.4
   deoxyribose-5-phosphate <=> Acetaldehyde + Glyceraldehyde3-phosphate  (cytosol)
   Genes: coa:DR71_1162 or cuj:CUL131002_0292

8. 5-phosphoribose isomerase (rxn38284_c), EC 5.3.1.6
   ribose-5-phosphate <=> D-Ribulose5-phosphate  (cytosol)
   Genes: cei:CEPID_09790

9. 6-Phosphogluconolactonase (rxn19018_c), EC 3.1.1.31
   H2O + 6-phospho-D-glucono-1-5-lactone <=> H+ + 6-Phospho-D-gluconate  (cytosol)
   Genes: csta:CSTAT_06790

10. ATP:(R)-glycerate 2-phosphotransferase (rxn27876_c), EC 2.7.1.-, 2.7.1.165, 2.7.1.31
   Glycerate + ATP <=> 2-Phospho-D-glycerate + ADP + H+  (cytosol)
   Genes: cef:CE1983 or cted:CTEST_10325

11. Ribokinase (rxn33469_c), EC 2.7.1.15
   D-Ribose + ATP <=> ADP + H+ + ribose-5-phosphate  (cytosol)
   Genes: mbj:KQ51_01759 or pvl:AOB99_08105 or cdp:CD241_0595 or sera:Ser39006_001455

12. 5-phosphoribose pyrophosphorylase (rxn38273_c), EC 2.7.6.1
   ATP + ribose-5-phosphate <=> AMP + H+ + PRPP  (cytosol)
   Genes: caz:CARG_03300

13. Deoxyribokinase (rxn01987_c), EC 2.7.1.15
   deoxyribose-5-phosphate + ADP + H+ <=> Thyminose + ATP  (cytosol)
   Genes: mbj:KQ51_01759 or pvl:AOB99_08105 or cdp:CD241_0595 or sera:Ser39006_001455

14. Phosphoglucomutase (rxn34262_c), EC 5.4.2.2, 5.4.2.7
   Ribose 1-phosphate <=> alpha-D-Ribose 5-phosphate  (cytosol)
   Genes: cvt:B843_10660 or salx:SALLE_v1c03860

15. 6-phosphoglucose dehydrogenase (rxn38115_c), EC 1.1.1.49
   NADP + beta-D-Glucose 6-phosphate <=> 6-phospho-D-glucono-1-5-lactone + NADPH + H+  (cytosol)
   Genes: caqu:CAQU_06710